Arginine and proline metabolism in an organism or community that the file does not name
Subsystem of SRR9220699.asm1 (Gibbons-Lab/2021_microbiome_course_data), a genome-scale metabolic model of an organism or community that the file does not name. It holds 36 reactions and 25 genes.
The model file names no subsystems; reactions are grouped by the subsystem or pathway that their identifiers have in BiGG, VMH, KEGG or MetaCyc, so a group may be only a fragment of its pathway.

reaction | equation | compartment | EC | gene rule | PMID
ACODA: Acetylornithine deacetylase | N2-Acetyl-L-ornithine + H2O => Acetate + Ornithine | cytosol | 3.5.1.14, 3.5.1.16 | k141_50_96 or k141_98_29 | -
OCBT: Ornithine carbamoyltransferase | Carbamoyl phosphate + Ornithine <=> L-Citrulline + H+ + Phosphate | cytosol | 2.1.3.3 | k141_110_39 or k141_91_23 or (k141_110_39 and k141_91_23) | -
ARGSS: Argininosuccinate synthase | L-Aspartate + ATP + L-Citrulline => AMP + N(omega)-(L-Arginino)succinate + H+ + Diphosphate | cytosol | 6.3.4.5 | k141_110_29 or k141_110_30 | -
ARGSL: Argininosuccinate lyase | N(omega)-(L-Arginino)succinate <=> L-Arginine + Fumarate | cytosol | 4.3.2.1 | k141_110_30 | -
ARUH: L Arginine pyruvate transaminase | L-Arginine + Pyruvate <=> 2-Oxoarginine + L-Alanine | cytosol | 2.6.1.84 | k141_38_9 | -
OCBT2i: Ornithine carbamoyltransferase  catabolic | L-Citrulline + H+ + Phosphate => Carbamoyl phosphate + Ornithine | cytosol | - | k141_110_39 | -
ORNDC: Ornithine Decarboxylase | H+ + Ornithine => CO2 + Putrescine | cytosol | 4.1.1.17 | k141_50_103 | -
PTRCTA: Putrescine Transaminase | 2-Oxoglutarate + Putrescine => 4-Aminobutanal + L-Glutamate | cytosol | 2.6.1.29, 2.6.1.82 | k141_58_73 | -
ABUTD: Aminobutyraldehyde dehydrogenase | 4-Aminobutanal + H2O + NAD+ => 4-Aminobutanoate + 2 H+ + NADH | cytosol | 1.2.1.-, 1.2.1.19, 1.2.1.3 | k141_112_4 or k141_50_72 | -
ABTA: 4-aminobutyrate transaminase | 4-Aminobutanoate + 2-Oxoglutarate => L-Glutamate + Succinic semialdehyde | cytosol | 2.6.1.19 | k141_58_73 | -
ACGS: N-acetylglutamate synthase | Acetyl-CoA + L-Glutamate => N-Acetyl-L-glutamate + CoA + H+ | cytosol | 2.3.1.1 | k141_110_59 | -
ACOTA: Acetylornithine transaminase | N2-Acetyl-L-ornithine + 2-Oxoglutarate <=> N-Acetyl-L-glutamate 5-semialdehyde + L-Glutamate | cytosol | 2.6.1.11 | k141_58_73 | -
NACODA: N-acetylornithine deacetylase | N-Acetyl-L-glutamate 5-semialdehyde + H2O => Acetate + L-Glutamate 5-semialdehyde | cytosol | - | k141_98_29 | -
G5SADs: L-glutamate 5-semialdehyde dehydratase (spontaneous) | L-Glutamate 5-semialdehyde => 1-Pyrroline-5-carboxylate + H2O + H+ | cytosol | - | none (spontaneous) | -
P5CR: Pyrroline-5-carboxylate reductase | 1-Pyrroline-5-carboxylate + 2 H+ + NADPH => NADP+ + L-Proline | cytosol | 1.5.1.2 | k141_2_17 or k141_77_62 | -
P5CRx: Pyrroline-5-carboxylate reductase(nadh) | 1-Pyrroline-5-carboxylate + 2 H+ + NADH => NAD+ + L-Proline | cytosol | 1.5.1.2, 1.5.99.8 | k141_2_17 or k141_77_62 | -
ORNTA: Ornithine transaminase | 2-Oxoglutarate + Ornithine <=> L-Glutamate 5-semialdehyde + L-Glutamate | cytosol | 2.6.1.13 | k141_58_73 | -
GLU5K: Glutamate 5-kinase | ATP + L-Glutamate => ADP + L-Glutamate 5-phosphate | cytosol | 2.7.2.11 | k141_77_36 or k141_77_37 | -
G5SD: Glutamate-5-semialdehyde dehydrogenase | L-Glutamate 5-phosphate + H+ + NADPH => L-Glutamate 5-semialdehyde + NADP+ + Phosphate | cytosol | 1.2.1.41 | k141_77_36 | -
G5SD2: Glutamate 5 semialdehyde dehydrogenase | L-Glutamate 5-phosphate + H+ + NADH => L-Glutamate 5-semialdehyde + NAD+ + Phosphate | cytosol | 1.2.1.41 | k141_77_36 | -
SSALx: Succinate-semialdehyde dehydrogenase (NAD) | H2O + NAD+ + Succinic semialdehyde => 2 H+ + NADH + Succinate | cytosol | 1.2.1.16, 1.2.1.24 | k141_112_4 or k141_112_43 or k141_61_123 or k141_98_72 | -
SSALy: Succinate-semialdehyde dehydrogenase (NADP) | H2O + NADP+ + Succinic semialdehyde => 2 H+ + NADPH + Succinate | cytosol | 1.2.1.16, 1.2.1.79 | k141_112_4 or k141_112_43 or k141_50_72 or k141_98_72 | -
SPMS: Spermidine synthase | S-Adenosylmethioninamine + Putrescine => 5-Methylthioadenosine + H+ + Spermidine | cytosol | 2.5.1.16 | - | -
MTAN: Methylthioadenosine nucleosidase | 5-Methylthioadenosine + H2O => 5-Methylthio-D-ribose + Adenine | cytosol | 3.2.2.16, 3.2.2.9 | k141_106_93 | -
MTRK: 5-methylthioribose kinase | 5-Methylthio-D-ribose + ATP => 5-Methylthio-5-deoxy-D-ribose 1-phosphate + ADP + H+ | cytosol | 2.7.1.100 | - | -
MTRI: 5-methylthioribose-1-phosphate isomerase | 5-Methylthio-5-deoxy-D-ribose 1-phosphate <=> 5-Methylthio-5-deoxy-D-ribulose 1-phosphate | cytosol | 5.3.1.23 | - | -
MDRPD: 5-Methylthio-5-deoxy-D-ribulose 1-phosphate dehydratase | 5-Methylthio-5-deoxy-D-ribulose 1-phosphate => 2,3-diketo-5-methylthio-1-phosphopentane + H2O | cytosol | 4.2.1.109 | - | -
ADMDC: Adenosylmethionine decarboxylase | S-Adenosyl-L-methionine + H+ => S-Adenosylmethioninamine + CO2 | cytosol | 4.1.1.50 | - | -
CBPS: Carbamoyl-phosphate synthase (glutamine-hydrolysing) | 2 ATP + L-Glutamine + H2O + Bicarbonate => 2 ADP + Carbamoyl phosphate + L-Glutamate + 2 H+ + Phosphate | cytosol | 6.3.5.5 | k141_84_59 or k141_84_60 or k141_84_61 or k141_84_62 or (k141_84_61 and k141_84_62) | -
EHGLAT: L erythro 4 Hydroxyglutamate2 oxoglutarate aminotransferase | 2-Oxoglutarate + L erythro 4 Hydroxyglutamate => 4 Hydroxy 2 oxoglutarate + L-Glutamate | cytosol | 2.6.1.23 | k141_38_9 or k141_50_95 | -
HPROa: L hydroxyproline reductase  NAD | L 1 Pyrroline 3 hydroxy 5 carboxylate + 2 H+ + NADH => Trans 4 Hydroxy L proline + NAD+ | cytosol | 1.5.1.12, 1.5.1.2 | k141_77_62 | -
HPROb: L hydroxyproline reductase  NADP | L 1 Pyrroline 3 hydroxy 5 carboxylate + 2 H+ + NADPH <=> Trans 4 Hydroxy L proline + NADP+ | cytosol | 1.5.1.12, 1.5.1.2 | k141_2_17 or k141_77_62 | -
HPROx: Trans-4-Hydroxy-L-proline:NAD+ 5-oxidoreductase Arginine and proline metabolism EC:1.5.1.2 | Trans 4 Hydroxy L proline + NAD+ <=> L 1 Pyrroline 3 hydroxy 5 carboxylate + 2 H+ + NADH | cytosol | 1.5.1.12, 1.5.1.2 | k141_2_17 | -
PY5CCR | L 1 Pyrroline 3 hydroxy 5 carboxylate + NADH + 2 H+ => Trans 4 Hydroxy L proline + NAD+ | cytosol | - | k141_77_62 | -
PY5CCR2 | L 1 Pyrroline 3 hydroxy 5 carboxylate + NADPH + 2 H+ => Trans 4 Hydroxy L proline + NADP+ | cytosol | - | k141_77_62 | -
PY5CDHE | L 1 Pyrroline 3 hydroxy 5 carboxylate + 2 H2O + NADP+ => L erythro 4 Hydroxyglutamate + H+ + NADPH | cytosol | - | - | -

Genes: k141_58_73, k141_112_4, k141_50_72, k141_110_59, k141_50_96, k141_98_29, k141_110_30, k141_110_29, k141_38_9, k141_84_59, k141_84_60, k141_84_61, k141_84_62, k141_50_95, k141_77_36, k141_77_37, k141_77_62, k141_2_17, k141_106_93, k141_110_39, k141_91_23, k141_50_103, k141_112_43, k141_61_123, k141_98_72